Pantothenate and CoA biosynthesis in Hafnia paralvei (metagenomic species pangenome msp_1331)
Subsystem of Gut microbiome atlas model msp_1331, a genome-scale metabolic model of Hafnia paralvei (metagenomic species pangenome msp_1331). It holds 12 reactions.
The model file names no subsystems; reactions are grouped by the subsystem or pathway that their identifiers have in BiGG, VMH, KEGG or MetaCyc, so a group may be only a fragment of its pathway.

reaction | equation | compartment | EC | gene rule | PMID
rxn00003: 2-Acetolactate pyruvate-lyase (carboxylating) | 2 Pyruvate + H+ -> CO2 + ALCTT | cytosol | 2.2.1.6, 4.1.3.18 | - | -
rxn02186: 2,3-Dihydroxy-3-methylbutanoate:NADP+ oxidoreductase (isomerizing) | NADPH + H+ + ALCTT -> NADP + 2,3-Dihydroxy-isovalerate | cytosol | 1.1.1.86 | - | -
rxn00898: 2,3-Dihydroxy-3-methylbutanoate hydro-lyase | 2,3-Dihydroxy-isovalerate -> H2O + 3-Methyl-2-oxobutanoate | cytosol | 4.2.1.9 | - | -
rxn01790: (R)-Pantoate:NADP+ 2-oxidoreductase | NADPH + H+ + 2-Dehydropantoate -> NADP + Pantoate | cytosol | 1.1.1.169 | - | -
rxn02128: ATP:pantothenate 4'-phosphotransferase | ATP + Pantetheine -> ADP + Phosphopantetheine | cytosol | 2.7.1.33, 2.7.1.34 | - | -
rxn02175: ATP:pantetheine-4'-phosphate adenylyltransferase | ATP + Phosphopantetheine <-> PPi + Dephospho-CoA | cytosol | 2.7.7.3 | - | -
rxn00100: ATP:dephospho-CoA 3'-phosphotransferase | ATP + Dephospho-CoA -> ADP + CoA | cytosol | 2.7.1.24 | - | -
rxn03047: ATP:pantothenate 4'-phosphotransferase | ATP + N-Pantothenoylcysteine <-> ADP + (R)-4'-Phosphopantothenoyl-L-cysteine | cytosol | 2.7.1.33 | - | -
rxn02341: N-[(R)-4'-Phosphopantothenoyl]-L-cysteine carboxy-lyase | H+ + (R)-4'-Phosphopantothenoyl-L-cysteine -> CO2 + Phosphopantetheine | cytosol | 4.1.1.36 | - | -
rxn06023: CoA:apo-[acyl-carrier-protein] pantetheinephosphotransferase | CoA + apo-ACP -> Adenosine 3-5-bisphosphate + ACP | cytosol | 2.7.8.7 | - | -
rxn12510: ATP:pantothenate 4'-phosphotransferase | ATP + PAN -> ADP + 4-phosphopantothenate | cytosol | 2.7.1.33 | - | -
rxn09177: phosphopantothenate-cysteine ligase | CTP + L-Cysteine + 4-phosphopantothenate -> PPi + CMP + (R)-4'-Phosphopantothenoyl-L-cysteine | cytosol | 6.3.2.5 | - | -